One subsystem of AGORA2 Escherichia coli STEC DG131 3, a genome-scale metabolic model of Escherichia coli STEC DG131 3, version 2.01: 4 reactions and 4 genes.

1. Adenine Phosphoribosyltransferase, EC 2.4.2.7, 2.4.2.8
   Adenine + 5-Phospho-alpha-D-ribose 1-diphosphate -> AMP + Diphosphate  (cytosol)
   Genes: BD81_RS05210

2. Guanine Phosphoribosyltransferase, EC 2.4.2.22, 2.4.2.7, 2.4.2.8
   Guanine + 5-Phospho-alpha-D-ribose 1-diphosphate -> GMP + Diphosphate  (cytosol)
   Genes: BD81_RS03220 or BD81_RS03905

3. Hypoxanthine Phosphoribosyltransferase (Hypoxanthine), EC 2.4.2.8
   Hypoxanthine + 5-Phospho-alpha-D-ribose 1-diphosphate -> IMP + Diphosphate  (cytosol)
   Genes: BD81_RS03220

4. uracil phosphoribosyltransferase, EC 2.4.2.9
   5-Phospho-alpha-D-ribose 1-diphosphate + uracil -> Diphosphate + UMP  (cytosol)
   Genes: unknown gene and BD81_RS17990

Genes: BD81_RS05210, BD81_RS03220, BD81_RS03905, BD81_RS17990

Subsystem: Nucleotide salvage pathway